De Novo Triacylglycerol Biosynthesis TG(20:0/24:1(15Z)/24:0) (SMP0152811)

Organism: Bos taurus
Category: Metabolite Pathway / Metabolic
Propagated by homology from SMP0019182

Description
A triglyceride (TG, triacylglycerol, TAG, or triacylglyceride) is an ester derived from glycerol and three fatty acids. Triglycerides are the main constituents of body fat in humans and other animals, as well as vegetable fat. They are also present in the blood to enable the bidirectional transference of adipose fat and blood glucose from the liver, and are a major component of human skin oils. (Wikipedia) De novo biosynthesis of triglycerides is also known as the phosphatidic acid pathway, and it is mainly associated with the liver and adipose tissue. All membrane-localized enzymes are coloured dark green in the image. First, dihydroxyacetone phosphate (or glycerone phosphate) from glycolysis is used by the cytosolic enzyme glycerol-3-phosphate dehydrogenase [NAD(+)] to synthesize sn-glycerol 3-phosphate. Second, the mitochondrial outer membrane enzyme glycerol-3-phosphate acyltransferase esterifies an acyl-group to the sn-1 position of sn-glycerol 3-phosphate to form 1-acyl-sn-glycerol 3-phosphate (lysophosphatidic acid or LPA). The next three steps are localized to the endoplasmic reticulum membrane. The enzyme 1-acyl-sn-glycerol-3-phosphate acyltransferase converts LPA into phosphatidic acid (1,2-diacyl-sn-glycerol 3-phosphate) by esterifying an acyl-group to the sn-2 position of the glycerol backbone. Next, magnesium-dependent phosphatidate phosphatase catalyzes the conversion of phosphatidic acid into diacylglycerol. Last, the enzyme diacylglycerol O-acyltransferase synthesizes triacylglycerol from diacylglycerol and a fatty acyl-CoA.

Reactions among these elements
1. Dihydroxyacetone phosphate + NADH => Glycerol 3-phosphate + NAD; enzyme: Glycerol-3-phosphate dehydrogenase [NAD(+)], cytoplasmic (GPD1)
2. Eicosanoyl-CoA + Glycerol 3-phosphate => Coenzyme A + LysoPA(20:0/0:0); enzyme: Glycerol-3-phosphate acyltransferase (GNPAT)
3. LysoPA(20:0/0:0) + Nervonoyl-CoA => Coenzyme A + PA(20:0/24:1(15Z)); enzyme: 1-Acyl-sn-glycerol-3-phosphate acyltransferase (AGPAT1)
4. PA(20:0/24:1(15Z)) + Water => DG(20:0/24:1(15Z)/0:0) + Phosphate; enzyme: Phosphatidate phosphatase
5. DG(20:0/24:1(15Z)/0:0) + Tetracosanoyl-CoA   => TG(20:0/24:1(15Z)/24:0) + Coenzyme A; enzyme: Diacylglycerol O-acyltransferase

Proteins
Glycerol-3-phosphate dehydrogenase [NAD(+)], cytoplasmic (GPD1, Q5EA88)

Metabolites
Coenzyme A; DG(20:0/24:1(15Z)/0:0); Dihydroxyacetone phosphate; Eicosanoyl-CoA; Glycerol 3-phosphate; Hydrogen Ion; LysoPA(20:0/0:0); NAD; NADH; Nervonoyl-CoA; PA(20:0/24:1(15Z)); Phosphate; Tetracosanoyl-CoA  ; TG(20:0/24:1(15Z)/24:0); Water

References
PMID 16305752, PMID 16276094, PMID 11860120, PMID 19393038, PMID 11827942, PMID 12077321